One subsystem of Path2Models BMID000000142646, a genome-scale metabolic model of Rivularia sp. PCC 7116: 4 reactions and 5 genes.
The model assigns no subsystems; reactions are grouped by the KEGG pathway of their KEGG reaction, so a group may be only a fragment of its pathway. Arrows are two-way because the pipeline did not curate directions.

reaction | equation | compartment | EC | gene rule | PMID
UDP-2,3-bis(3-hydroxytetradecanoyl)glucosamine:2,3-bis-(3-hydroxytetradecanoyl)-alpha-D-glucosaminyl-1-phosphate 2,3-bis(3-hydroxytetradecanoyl)-glucosaminyltransferase | H(+) + lipid A disaccharide + UDP ⇌ UDP-2,3-bis(3-hydroxytetradecanoyl)-D-glucosamine(2-) + lipid X(2-) | intracellular | 2.4.1.182 | Riv7116_2618 or Riv7116_3180 | -
(3R)-3-hydroxymyristoyl-[acyl-carrier protein]:UDP-3-O-[(3R)-3-hydroxymyristoyl]-alpha-D-glucosamine N-acetyltransferase | UDP-2,3-bis(3-hydroxytetradecanoyl)-D-glucosamine(2-) + holo-[acyl-carrier protein] ⇌ (3R)-3-Hydroxytetradecanoyl-[acyl-carrier protein] + UDP-3-O-[(3R)-3-hydroxytetradecanoyl]-D-glucosamine(1-) | intracellular | 2.3.1.191 | Riv7116_3620 | -
(R)-3-Hydroxytetradecanoly-[acyl-carrier-protein]:UDP-N-acetyl-glucosamine 3-O-(3-hydroxytetradecanoyl)transferase | UDP-3-O-[(3R)-3-hydroxytetradecanoyl]-N-acetyl-alpha-D-glucosamine + holo-[acyl-carrier protein] ⇌ (3R)-3-Hydroxytetradecanoyl-[acyl-carrier protein] + UDP-N-acetyl-alpha-D-glucosamine(2-) | intracellular | 2.3.1.129 | Riv7116_2617 | -
UDP-3-O-[(3R)-3-hydroxymyristoyl]-N-acetylglucosamine amidohydrolase | H2O + UDP-3-O-[(3R)-3-hydroxytetradecanoyl]-N-acetyl-alpha-D-glucosamine ⇌ UDP-3-O-[(3R)-3-hydroxytetradecanoyl]-D-glucosamine(1-) + acetate | intracellular | 3.5.1.108 | Riv7116_2615 | -

Subsystem: Lipopolysaccharide biosynthesis